Pathway: Phosphotransferase system (PTS) - Acinetobacter baumannii AbH12O-A2
KEGG pathway abk02060
Organism: Acinetobacter baumannii AbH12O-A2 (Prokaryotes > Bacteria > other Gammaproteobacteria > Acinetobacter)
The steps and any description are KEGG's general ones. This genome's genes are matched to them by orthology.
Class: Environmental Information Processing > Membrane transport

Interactions and regulation (reference wiring, genes placed by orthology):
  Key: -> activation, -| inhibition, => induced expression, =| repressed expression, --- binding, -+- dissociation, ..> indirect effect, -/- lost interaction, ... state change.
  LX00_10430 [fruB] -> LX00_10440 [fruA] (phosphorylation)
  LX00_10435 [fruK] is linked to beta-D-Fructose 1,6-bisphosphate (relation type not given)
  LX00_02130 [ptsP] -> LX00_02905 [ptsO] (phosphorylation)

Genes:
  LX00_10430: PTS fructose transporter subunit IIA [K23993; EC 2.7.3.9, 2.7.1.202]
  LX00_10440: PTS fructose transporter subunit IIBC [K02770; EC 2.7.1.202]
  LX00_10435: 1-phosphofructokinase [K00882; EC 2.7.1.56]
  LX00_02130: phosphoenolpyruvate-protein phosphotransferase [K08484; EC 2.7.3.9]
  LX00_02905: phosphocarrier protein HPr [K08485]
